One subsystem of Arnold2014_WT_cold_Loopless (HAHerrmann/FluxSamplingCol0Fum2), a genome-scale metabolic model of Arabidopsis thaliana: 4 reactions and 12 genes.

- Phosphoenolpyruvate + H2O, water <=> 2-Phosphoglycerate in the cytosol. Enolase (EC 4.2.1.11), encoded by 2*(ENOC [AT2G29560] or LOS2 [AT2G36530]).
- 2-Phosphoglycerate <=> 3-Phosphoglycerate in the cytosol. PGA mutase (EC 5.4.2.1), encoded by AT5G04120 or AT3G50520 or iPGAM1 [AT1G09780] or iPGAM2 [AT3G08590].
- Adenosine triphosphate + 3-Phosphoglycerate <=> Adenosine diphosphate + 3-Phospho-D-glyceroyl phosphate in the cytosol. PGA kinase (EC 2.7.2.3), encoded by PGK1 [AT3G12780] or PGK [AT1G79550].
- Orthophosphate + Nicotinamide adenine dinucleotide + Glyceraldehyde 3-phosphate <=> 3-Phospho-D-glyceroyl phosphate + Nicotinamide adenine dinucleotide - reduced in the cytosol. GAP dehydrogenase (EC 1.2.1.12), encoded by 4*(GAPC1 [AT3G04120] or GAPC2 [AT1G13440]).

Genes: 2*, ENOC, LOS2, AT5G04120, AT3G50520, iPGAM1, iPGAM2, PGK1, PGK, 4*, GAPC1, GAPC2

Subsystem: gluconeogenesis, glycolysis